Cardiolipin Biosynthesis CL(18:2(9Z,12Z)/18:4(6Z,9Z,12Z,15Z)/18:1(9Z)/18:0) (SMP0657729)

Organism: Rattus norvegicus
Category: Metabolite Pathway / Metabolic
Propagated by homology from SMP0217829

Description
Cardiolipin (CL) is an important component of the inner mitochondrial membrane where it constitutes about 20% of the total lipid composition. It is essential for the optimal function of numerous enzymes that are involved in mitochondrial energy metabolism (Wikipedia). Cardiolipin biosynthesis occurs mainly in the mitochondria, but there also exists an alternative synthesis route for CDP-diacylglycerol that takes place in the endoplasmic reticulum. This second route may supplement this pathway. All membrane-localized enzymes are coloured dark green in the image. First, dihydroxyacetone phosphate (or glycerone phosphate) from glycolysis is used by the cytosolic enzyme glycerol-3-phosphate dehydrogenase [NAD(+)] to synthesize sn-glycerol 3-phosphate. Second, the mitochondrial outer membrane enzyme glycerol-3-phosphate acyltransferase esterifies an acyl-group to the sn-1 position of sn-glycerol 3-phosphate to form 1-acyl-sn-glycerol 3-phosphate (lysophosphatidic acid or LPA). Third, the enzyme 1-acyl-sn-glycerol-3-phosphate acyltransferase converts LPA into phosphatidic acid (PA or 1,2-diacyl-sn-glycerol 3-phosphate) by esterifying an acyl-group to the sn-2 position of the glycerol backbone. PA is then transferred to the inner mitochondrial membrane to continue cardiolipin synthesis. Fourth, magnesium-dependent phosphatidate cytidylyltransferase catalyzes the conversion of PA into CDP-diacylglycerol. Fifth, CDP-diacylglycerol--glycerol-3-phosphate 3-phosphatidyltransferase synthesizes phosphatidylglycerophosphate (PGP). Sixth, phosphatidylglycerophosphatase and protein-tyrosine phosphatase dephosphorylates PGP to form phosphatidylglycerol (PG). Last, cardiolipin synthase catalyzes the synthesis of cardiolipin by transferring a phosphatidyl group from a second CDP-diacylglycerol to PG. It requires a divalent metal cation cofactor.

References
PMID 15057822, PMID 22673903, PMID 15489334, PMID 15632090